Achromobacter xylosoxidans GCA_027529805.1 (cristalzucsd/Achromobacter_xylosoxidans): Membrane Lipid Metabolism
Organism: Achromobacter xylosoxidans
43 reactions and 43 genes.
The model file names no subsystems; reactions are grouped by the subsystem or pathway that their identifiers have in BiGG, VMH, KEGG or MetaCyc, so a group may be only a fragment of its pathway.

1. Acyl-CoA dehydrogenase (octadecanoyl-CoA) (ACOAD8f)
   Stearoyl-CoA (n-C18:0CoA) + FAD <=> FADH2 + Trans-Octadec-2-enoyl-CoA  (cytoplasm)
   Genes: G_MCZ8437614__46__1 [MCZ8437614.1]
   Rhea 40846, 47240; MetaNetX MNXR95317

2. 3-hydroxyacyl-CoA dehydratase (3-hydroxyoctadecanoyl-CoA) (ECOAH8), EC 4.2.1.134, 4.2.1.17
   (S)-3-Hydroxyoctadecanoyl-CoA <=> Trans-Octadec-2-enoyl-CoA + H2O  (cytoplasm)
   Genes: G_MCZ8441248__46__1 [MCZ8441248.1] or G_MCZ8441247__46__1 [MCZ8441247.1] or G_MCZ8442318__46__1 [MCZ8442318.1] or G_MCZ8436582__46__1 [MCZ8436582.1] or G_MCZ8436598__46__1 [MCZ8436598.1] or G_MCZ8439030__46__1 [MCZ8439030.1] or G_MCZ8440220__46__1 [MCZ8440220.1] or G_MCZ8442068__46__1 [MCZ8442068.1] or G_MCZ8437107__46__1 [MCZ8437107.1] or G_MCZ8436967__46__1 [MCZ8436967.1] or G_MCZ8437612__46__1 [MCZ8437612.1] or G_MCZ8437595__46__1 [MCZ8437595.1] or G_MCZ8441573__46__1 [MCZ8441573.1]
   MetaNetX MNXR97893

3. 3-cis-2-trans-enoyl-CoA isomerase (CTECOAI8), EC 5.3.3.8
   Octadecenoyl-CoA (n-C18:1CoA) <=> Trans-Octadec-2-enoyl-CoA  (cytoplasm)
   Genes: G_MCZ8437612__46__1 [MCZ8437612.1]
   MetaNetX MNXR96942

4. Acyl-CoA dehydrogenase (dodecanoyl-CoA) (ACOAD5f), EC 1.3.99.3, 1.3.99.-, 1.3.3.6, 1.3.8.8, 1.3.8.7
   Dodecanoyl-CoA (n-C12:0CoA) + FAD <=> FADH2 + Trans-Dodec-2-enoyl-CoA  (cytoplasm)
   Genes: G_MCZ8436596__46__1 [MCZ8436596.1] or G_MCZ8442070__46__1 [MCZ8442070.1] or G_MCZ8441046__46__1 [MCZ8441046.1]
   Rhea 47298, 47296; KEGG R03857; MetaNetX MNXR95299

5. 3-hydroxyacyl-CoA dehydratase (3-hydroxydodecanoyl-CoA) (ECOAH5), EC 4.2.1.17, 4.2.1.74
   (S)-3-Hydroxydodecanoyl-CoA <=> H2O + Trans-Dodec-2-enoyl-CoA  (cytoplasm)
   Genes: G_MCZ8441248__46__1 [MCZ8441248.1] or G_MCZ8441247__46__1 [MCZ8441247.1] or G_MCZ8442318__46__1 [MCZ8442318.1] or G_MCZ8436582__46__1 [MCZ8436582.1] or G_MCZ8436598__46__1 [MCZ8436598.1] or G_MCZ8439030__46__1 [MCZ8439030.1] or G_MCZ8440220__46__1 [MCZ8440220.1] or G_MCZ8442068__46__1 [MCZ8442068.1] or G_MCZ8437107__46__1 [MCZ8437107.1] or G_MCZ8436967__46__1 [MCZ8436967.1] or G_MCZ8437612__46__1 [MCZ8437612.1] or G_MCZ8437595__46__1 [MCZ8437595.1] or G_MCZ8441573__46__1 [MCZ8441573.1]
   Rhea 31078, 31075; KEGG R04170; MetaNetX MNXR97890

6. Acyl-CoA dehydrogenase (octanoyl-CoA) (ACOAD3f), EC 1.3.99.3, 1.3.99.-, 1.3.3.6, 1.3.8.8, 1.3.8.7
   Octanoyl-CoA (n-C8:0CoA) + FAD <=> FADH2 + Trans-Oct-2-enoyl-CoA  (cytoplasm)
   Genes: G_MCZ8436596__46__1 [MCZ8436596.1] or G_MCZ8442070__46__1 [MCZ8442070.1] or G_MCZ8441046__46__1 [MCZ8441046.1]
   Rhea 48182, 30945; KEGG R03777; MetaNetX MNXR95304

7. 3-hydroxyacyl-CoA dehydratase (3-hydroxyoctanoyl-CoA) (ECOAH3), EC 4.2.1.17, 4.2.1.74
   (S)-3-Hydroxyoctanoyl-CoA <=> H2O + Trans-Oct-2-enoyl-CoA  (cytoplasm)
   Genes: G_MCZ8441248__46__1 [MCZ8441248.1] or G_MCZ8441247__46__1 [MCZ8441247.1] or G_MCZ8441247__46__1 [MCZ8441247.1] or G_MCZ8442318__46__1 [MCZ8442318.1] or G_MCZ8442318__46__1 [MCZ8442318.1] or G_MCZ8442318__46__1 [MCZ8442318.1] or G_MCZ8439030__46__1 [MCZ8439030.1] or G_MCZ8439030__46__1 [MCZ8439030.1] or G_MCZ8442068__46__1 [MCZ8442068.1] or G_MCZ8437107__46__1 [MCZ8437107.1] or G_MCZ8437107__46__1 [MCZ8437107.1] or G_MCZ8437612__46__1 [MCZ8437612.1] or G_MCZ8437610__46__1 [MCZ8437610.1] or G_MCZ8437595__46__1 [MCZ8437595.1] or G_MCZ8441573__46__1 [MCZ8441573.1]
   Rhea 31202, 31200; KEGG R04746; MetaNetX MNXR97888

8. Acyl-CoA dehydrogenase (hexanoyl-CoA) (ACOAD2f), EC 1.3.99.3
   Hexanoyl-CoA (n-C6:0CoA) + FAD <=> FADH2 + Trans-Hex-2-enoyl-CoA  (cytoplasm)
   Genes: G_MCZ8437614__46__1 [MCZ8437614.1]
   MetaNetX MNXR95303

9. 3-hydroxyacyl-CoA dehydratase (3-hydroxyhexanoyl-CoA) (ECOAH2), EC 4.2.1.17, 4.2.1.74
   (S)-3-Hydroxyhexanoyl-CoA <=> Trans-Hex-2-enoyl-CoA + H2O  (cytoplasm)
   Genes: G_MCZ8441248__46__1 [MCZ8441248.1] or G_MCZ8441247__46__1 [MCZ8441247.1] or G_MCZ8441247__46__1 [MCZ8441247.1] or G_MCZ8442318__46__1 [MCZ8442318.1] or G_MCZ8442318__46__1 [MCZ8442318.1] or G_MCZ8442318__46__1 [MCZ8442318.1] or G_MCZ8439030__46__1 [MCZ8439030.1] or G_MCZ8439030__46__1 [MCZ8439030.1] or G_MCZ8442068__46__1 [MCZ8442068.1] or G_MCZ8437107__46__1 [MCZ8437107.1] or G_MCZ8437107__46__1 [MCZ8437107.1] or G_MCZ8437612__46__1 [MCZ8437612.1] or G_MCZ8437610__46__1 [MCZ8437610.1] or G_MCZ8437595__46__1 [MCZ8437595.1] or G_MCZ8441573__46__1 [MCZ8441573.1]
   Rhea 30548, 30547; KEGG R04749; MetaNetX MNXR97886

10. Acyl-CoA dehydrogenase (decanoyl-CoA) (ACOAD4f), EC 1.3.99.3
   Decanoyl-CoA (n-C10:0CoA) + FAD <=> FADH2 + Trans-Dec-2-enoyl-CoA  (cytoplasm)
   Genes: G_MCZ8437614__46__1 [MCZ8437614.1]
   MetaNetX MNXR95298

11. 3-hydroxyacyl-CoA dehydratase (3-hydroxydecanoyl-CoA) (ECOAH4), EC 4.2.1.17, 4.2.1.74
   (S)-3-Hydroxydecanoyl-CoA <=> Trans-Dec-2-enoyl-CoA + H2O  (cytoplasm)
   Rhea 31193, 31191; KEGG R04744; MetaNetX MNXR97889

12. Acyl-CoA dehydrogenase (tetradecanoyl-CoA) (ACOAD6f), EC 1.3.99.3, 1.3.8.9, 1.3.99.-, 1.3.3.6, 1.3.8.8, 1.3.8.7
   Tetradecanoyl-CoA (n-C14:0CoA) + FAD <=> FADH2 + Trans-Tetradec-2-enoyl-CoA  (cytoplasm)
   Genes: G_MCZ8436596__46__1 [MCZ8436596.1] or G_MCZ8442070__46__1 [MCZ8442070.1] or G_MCZ8441046__46__1 [MCZ8441046.1]
   Rhea 28361, 28358; KEGG R03990; MetaNetX MNXR95300

13. 3-hydroxyacyl-CoA dehydratase (3-hydroxytetradecanoyl-CoA) (ECOAH6), EC 4.2.1.17, 4.2.1.74
   (S)-3-Hydroxytetradecanoyl-CoA <=> H2O + Trans-Tetradec-2-enoyl-CoA  (cytoplasm)
   Rhea 31173, 31171; KEGG R04740; MetaNetX MNXR97891

14. 3-cis-2-trans-enoyl-CoA isomerase (CTECOAI6), EC 5.3.3.8
   Tetradecenoyl-CoA (n-C14:1CoA) <=> Trans-Tetradec-2-enoyl-CoA  (cytoplasm)
   Genes: G_MCZ8437612__46__1 [MCZ8437612.1]
   MetaNetX MNXR96940

15. 3-hydroxyacyl-CoA dehydrogenase (3-oxooctadecanoyl-CoA), peroxisomal (HACD8), EC 1.1.1.35
   H+ + 3-Oxooctadecanoyl-CoA + NADH <=> (S)-3-Hydroxyoctadecanoyl-CoA + NAD+  (cytoplasm)
   Genes: G_MCZ8441242__46__1 [MCZ8441242.1] or G_MCZ8439017__46__1 [MCZ8439017.1] or G_MCZ8437610__46__1 [MCZ8437610.1] or G_MCZ8441004__46__1 [MCZ8441004.1]
   MetaNetX MNXR100549

16. Acetyl-CoA acyltransferase (hexadecanoyl-CoA), (r) (ACACT8r)
   3-Oxooctadecanoyl-CoA + CoA <=> Acetyl-CoA + Palmitoyl-CoA (n-C16:0CoA)  (cytoplasm)
   Genes: G_MCZ8437613__46__1 [MCZ8437613.1] or G_MCZ8437417__46__1 [MCZ8437417.1]
   Rhea 35282, 35280; MetaNetX MNXR95204

17. Acetyl-CoA carboxylase (ACCOAC), EC 6.4.1.2
   Acetyl-CoA + ATP + Bicarbonate => H+ + ADP + Phosphate + Malonyl CoA  (cytoplasm)
   Genes: (G_MCZ8440100__46__1 [MCZ8440100.1] and G_MCZ8442387__46__1 [MCZ8442387.1]) or G_MCZ8442279__46__1 [MCZ8442279.1] or G_MCZ8438517__46__1 [MCZ8438517.1]
   Rhea 11308, 11311; KEGG R00742; MetaNetX MNXR95219

18. Malonyl-CoA-ACP transacylase (MCOATA), EC 2.3.1.85, 2.3.1.86, 2.3.1.0, 2.3.1.39, 2.3.1.-
   Malonyl CoA + Acyl carrier protein <=> Malonyl-[acyl-carrier protein] + CoA  (cytoplasm)
   Genes: G_MCZ8440086__46__1 [MCZ8440086.1]
   KEGG R01626; MetaNetX MNXR101421

19. Beta-ketoacyl-ACP synthase (KAS14), EC 2.3.1.180, 2.3.1.85, 2.3.1.86, 2.3.1.179, 2.3.1.-, 2.3.1.41
   H+ + Acetyl-ACP + Malonyl-[acyl-carrier protein] => Acetoacetyl-ACP + CO2 + Acyl carrier protein  (cytoplasm)
   Genes: G_MCZ8440083__46__1 [MCZ8440083.1]
   KEGG R04355; MetaNetX MNXR100912

20. Acetyl-CoA ACP transacylase (ACOATA), EC 2.3.1.180, 2.3.1.85, 2.3.1.86, 2.3.1.179, 2.3.1.-, 2.3.1.38, 2.3.1.41
   Acetyl-CoA + Acyl carrier protein <=> Acetyl-ACP + CoA  (cytoplasm)
   Genes: G_MCZ8440083__46__1 [MCZ8440083.1] or G_MCZ8440087__46__1 [MCZ8440087.1] or G_MCZ8438827__46__1 [MCZ8438827.1]
   KEGG R01624; MetaNetX MNXR95376

21. Malonyl-ACP decarboxylase (MACPD), EC 4.1.1.87
   H+ + Malonyl-[acyl-carrier protein] => Acetyl-ACP + CO2  (cytoplasm)
   Genes: G_MCZ8440083__46__1 [MCZ8440083.1]
   KEGG R09482; MetaNetX MNXR101327

22. Beta-ketoacyl-ACP synthase (2) (KAS15), EC 2.3.1.180
   H+ + Acetyl-CoA + Malonyl-[acyl-carrier protein] => Acetoacetyl-ACP + CoA + CO2  (cytoplasm)
   Genes: G_MCZ8440087__46__1 [MCZ8440087.1]
   KEGG R10707; MetaNetX MNXR100913

23. Acetyl-CoA C-acyltransferase (tetradecanoyl-CoA) (r) (ACACT7r), EC 2.3.1.9, 2.3.1.16, 2.3.1.155
   Acetyl-CoA + Tetradecanoyl-CoA (n-C14:0CoA) <=> 3-Oxohexadecanoyl-CoA + CoA  (cytoplasm)
   Genes: G_MCZ8440588__46__1 [MCZ8440588.1] or G_MCZ8439060__46__1 [MCZ8439060.1] or G_MCZ8442069__46__1 [MCZ8442069.1] or G_MCZ8436974__46__1 [MCZ8436974.1] or G_MCZ8437587__46__1 [MCZ8437587.1] or G_MCZ8437850__46__1 [MCZ8437850.1] or G_MCZ8437613__46__1 [MCZ8437613.1] or G_MCZ8437609__46__1 [MCZ8437609.1] or G_MCZ8441047__46__1 [MCZ8441047.1] or G_MCZ8437417__46__1 [MCZ8437417.1]
   Rhea 18163, 18164; KEGG R03991; MetaNetX MNXR95203

24. 3-hydroxyacyl-CoA dehydrogenase (3-oxohexadecanoyl-CoA) (HACD7), EC 1.1.1.35, 1.1.1.211
   3-Oxohexadecanoyl-CoA + H+ + NADH <=> NAD+ + (S)-3-Hydroxyhexadecanoyl-CoA  (cytoplasm)
   Genes: G_MCZ8441242__46__1 [MCZ8441242.1] or G_MCZ8439017__46__1 [MCZ8439017.1] or G_MCZ8442068__46__1 [MCZ8442068.1] or G_MCZ8442068__46__1 [MCZ8442068.1] or G_MCZ8437610__46__1 [MCZ8437610.1] or G_MCZ8441004__46__1 [MCZ8441004.1]
   Rhea 31161, 31160; KEGG R04737; MetaNetX MNXR100548

25. 3-hydroxyacyl-CoA dehydratase (3-hydroxyhexadecanoyl-CoA) (ECOAH7), EC 4.2.1.17, 4.2.1.74
   (S)-3-Hydroxyhexadecanoyl-CoA <=> H2O + Trans-Hexadec-2-enoyl-CoA  (cytoplasm)
   Genes: G_MCZ8437612__46__1 [MCZ8437612.1]
   Rhea 31163, 31166; KEGG R04738; MetaNetX MNXR97892

26. Acyl-CoA dehydrogenase (hexadecanoyl-CoA) (ACOAD7f), EC 1.3.99.3, 1.3.8.9, 1.3.99.-, 1.3.3.6, 1.3.8.8, 1.3.8.7
   Palmitoyl-CoA (n-C16:0CoA) + FAD <=> FADH2 + Trans-Hexadec-2-enoyl-CoA  (cytoplasm)
   Genes: G_MCZ8436596__46__1 [MCZ8436596.1] or G_MCZ8442070__46__1 [MCZ8442070.1] or G_MCZ8441046__46__1 [MCZ8441046.1]
   Rhea 43449, 30748; KEGG R01279; MetaNetX MNXR95301

27. 3-cis-2-trans-enoyl-CoA isomerase (CTECOAI7), EC 5.3.3.8
   Hexadecenoyl-CoA (n-C16:1CoA) <=> Trans-Hexadec-2-enoyl-CoA  (cytoplasm)
   Genes: G_MCZ8437612__46__1 [MCZ8437612.1]
   MetaNetX MNXR96941

28. Acetyl-CoA C-acyltransferase (butanoyl-CoA) (r) (ACACT2r), EC 2.3.1.9, 2.3.1.16
   Acetyl-CoA + Butanoyl-CoA <=> 3-Oxohexanoyl-CoA + CoA  (cytoplasm)
   Genes: G_MCZ8440588__46__1 [MCZ8440588.1] or G_MCZ8439060__46__1 [MCZ8439060.1] or G_MCZ8442069__46__1 [MCZ8442069.1] or G_MCZ8436974__46__1 [MCZ8436974.1] or G_MCZ8437587__46__1 [MCZ8437587.1] or G_MCZ8437850__46__1 [MCZ8437850.1] or G_MCZ8437613__46__1 [MCZ8437613.1] or G_MCZ8437609__46__1 [MCZ8437609.1] or G_MCZ8441047__46__1 [MCZ8441047.1] or G_MCZ8437417__46__1 [MCZ8437417.1]
   Rhea 31114, 31113; KEGG R01177; MetaNetX MNXR95196

29. 3-hydroxyacyl-CoA dehydrogenase (3-oxohexanoyl-CoA) (HACD2), EC 1.1.1.35, 1.1.1.211
   H+ + 3-Oxohexanoyl-CoA + NADH <=> NAD+ + (S)-3-Hydroxyhexanoyl-CoA  (cytoplasm)
   Genes: G_MCZ8441242__46__1 [MCZ8441242.1] or G_MCZ8439017__46__1 [MCZ8439017.1] or G_MCZ8437610__46__1 [MCZ8437610.1] or G_MCZ8441004__46__1 [MCZ8441004.1]
   Rhea 31145, 31144; KEGG R04748; MetaNetX MNXR100543

30. Acetyl-CoA C-acyltransferase (hexanoyl-CoA) (r) (ACACT3r), EC 2.3.1.9
   Acetyl-CoA + Hexanoyl-CoA (n-C6:0CoA) <=> 3-Oxooctanoyl-CoA + CoA  (cytoplasm)
   Genes: G_MCZ8437417__46__1 [MCZ8437417.1]
   MetaNetX MNXR95197

31. 3-hydroxyacyl-CoA dehydrogenase (3-oxooctanoyl-CoA) (HACD3), EC 1.1.1.35, 1.1.1.211
   H+ + 3-Oxooctanoyl-CoA + NADH <=> NAD+ + (S)-3-Hydroxyoctanoyl-CoA  (cytoplasm)
   Genes: G_MCZ8441242__46__1 [MCZ8441242.1] or G_MCZ8439017__46__1 [MCZ8439017.1] or G_MCZ8442068__46__1 [MCZ8442068.1] or G_MCZ8437612__46__1 [MCZ8437612.1] or G_MCZ8437610__46__1 [MCZ8437610.1] or G_MCZ8441004__46__1 [MCZ8441004.1]
   Rhea 31196, 31198; KEGG R04745; MetaNetX MNXR100544

32. Acetyl-CoA C-acyltransferase (octanoyl-CoA) (r) (ACACT4r), EC 2.3.1.9, 2.3.1.16
   Acetyl-CoA + Octanoyl-CoA (n-C8:0CoA) <=> 3-Oxodecanoyl-CoA + CoA  (cytoplasm)
   Genes: G_MCZ8440588__46__1 [MCZ8440588.1] or G_MCZ8439060__46__1 [MCZ8439060.1] or G_MCZ8442069__46__1 [MCZ8442069.1] or G_MCZ8436974__46__1 [MCZ8436974.1] or G_MCZ8437587__46__1 [MCZ8437587.1] or G_MCZ8437850__46__1 [MCZ8437850.1] or G_MCZ8437613__46__1 [MCZ8437613.1] or G_MCZ8437609__46__1 [MCZ8437609.1] or G_MCZ8441047__46__1 [MCZ8441047.1] or G_MCZ8437417__46__1 [MCZ8437417.1]
   Rhea 31087, 31089; KEGG R03778; MetaNetX MNXR95198

33. 3-hydroxyacyl-CoA dehydrogenase (3-oxodecanoyl-CoA) (HACD4), EC 1.1.1.35, 1.1.1.211
   H+ + 3-Oxodecanoyl-CoA + NADH <=> NAD+ + (S)-3-Hydroxydecanoyl-CoA  (cytoplasm)
   Genes: G_MCZ8441242__46__1 [MCZ8441242.1] or G_MCZ8439017__46__1 [MCZ8439017.1] or G_MCZ8442068__46__1 [MCZ8442068.1] or G_MCZ8442068__46__1 [MCZ8442068.1] or G_MCZ8437610__46__1 [MCZ8437610.1] or G_MCZ8441004__46__1 [MCZ8441004.1]
   Rhea 31190, 31187; KEGG R04743; MetaNetX MNXR100545

34. Acetyl-CoA C-acyltransferase (decanoyl-CoA) (r) (ACACT5r), EC 2.3.1.9
   Acetyl-CoA + Decanoyl-CoA (n-C10:0CoA) <=> 3-Oxododecanoyl-CoA + CoA  (cytoplasm)
   Genes: G_MCZ8437417__46__1 [MCZ8437417.1]
   MetaNetX MNXR95199

35. 3-hydroxyacyl-CoA dehydrogenase (3-oxododecanoyl-CoA) (HACD5), EC 1.1.1.35, 1.1.1.211
   H+ + 3-Oxododecanoyl-CoA + NADH <=> NAD+ + (S)-3-Hydroxydodecanoyl-CoA  (cytoplasm)
   Genes: G_MCZ8441242__46__1 [MCZ8441242.1] or G_MCZ8439017__46__1 [MCZ8439017.1] or G_MCZ8442068__46__1 [MCZ8442068.1] or G_MCZ8442068__46__1 [MCZ8442068.1] or G_MCZ8437610__46__1 [MCZ8437610.1] or G_MCZ8441004__46__1 [MCZ8441004.1]
   Rhea 31182, 31181; KEGG R04741; MetaNetX MNXR100546

36. Acetyl-CoA C-acyltransferase (dodecanoyl-CoA) (r) (ACACT6r), EC 2.3.1.9, 2.3.1.16
   Acetyl-CoA + Dodecanoyl-CoA (n-C12:0CoA) <=> 3-Oxotetradecanoyl-CoA + CoA  (cytoplasm)
   Genes: G_MCZ8440588__46__1 [MCZ8440588.1] or G_MCZ8439060__46__1 [MCZ8439060.1] or G_MCZ8442069__46__1 [MCZ8442069.1] or G_MCZ8436974__46__1 [MCZ8436974.1] or G_MCZ8437587__46__1 [MCZ8437587.1] or G_MCZ8437850__46__1 [MCZ8437850.1] or G_MCZ8437613__46__1 [MCZ8437613.1] or G_MCZ8437609__46__1 [MCZ8437609.1] or G_MCZ8441047__46__1 [MCZ8441047.1] or G_MCZ8437417__46__1 [MCZ8437417.1]
   Rhea 31093, 31094; KEGG R03858; MetaNetX MNXR95201

37. 3-hydroxyacyl-CoA dehydrogenase (3-oxotetradecanoyl-CoA) (HACD6), EC 1.1.1.35, 1.1.1.211
   H+ + 3-Oxotetradecanoyl-CoA + NADH <=> NAD+ + (S)-3-Hydroxytetradecanoyl-CoA  (cytoplasm)
   Genes: G_MCZ8441242__46__1 [MCZ8441242.1] or G_MCZ8439017__46__1 [MCZ8439017.1] or G_MCZ8442068__46__1 [MCZ8442068.1] or G_MCZ8442068__46__1 [MCZ8442068.1] or G_MCZ8437610__46__1 [MCZ8437610.1] or G_MCZ8441004__46__1 [MCZ8441004.1]
   Rhea 31169, 31167; KEGG R04739; MetaNetX MNXR100547

38. Acetyl-CoA C-acetyltransferase (ACACT1r), EC 2.3.1.9
   2 Acetyl-CoA <=> Acetoacetyl-CoA + CoA  (cytoplasm)
   Genes: G_MCZ8437417__46__1 [MCZ8437417.1]
   Rhea 21038, 21037; KEGG R00238; MetaNetX MNXR95194

39. 3-hydroxyacyl-CoA dehydrogenase (acetoacetyl-CoA) (HACD1), EC 1.1.1.35
   H+ + Acetoacetyl-CoA + NADH <=> (S)-3-Hydroxybutanoyl-CoA + NAD+  (cytoplasm)
   Genes: G_MCZ8441242__46__1 [MCZ8441242.1] or G_MCZ8439017__46__1 [MCZ8439017.1] or G_MCZ8437610__46__1 [MCZ8437610.1] or G_MCZ8441004__46__1 [MCZ8441004.1] or G_MCZ8442068__46__1 [MCZ8442068.1] or G_MCZ8437430__46__1 [MCZ8437430.1] or G_MCZ8437612__46__1 [MCZ8437612.1]
   Rhea 30801, 30802; KEGG R01975; MetaNetX MNXR100541

40. 3-hydroxyacyl-CoA dehydratase (3-hydroxybutanoyl-CoA) (ECOAH1), EC 4.2.1.150, 4.2.1.17, 4.2.1.55
   (S)-3-Hydroxybutanoyl-CoA <=> H2O + Crotonoyl-CoA  (cytoplasm)
   Genes: G_MCZ8441248__46__1 [MCZ8441248.1] or G_MCZ8441247__46__1 [MCZ8441247.1] or G_MCZ8441247__46__1 [MCZ8441247.1] or G_MCZ8442318__46__1 [MCZ8442318.1] or G_MCZ8442318__46__1 [MCZ8442318.1] or G_MCZ8442318__46__1 [MCZ8442318.1] or G_MCZ8439030__46__1 [MCZ8439030.1] or G_MCZ8439030__46__1 [MCZ8439030.1] or G_MCZ8442068__46__1 [MCZ8442068.1] or G_MCZ8437107__46__1 [MCZ8437107.1] or G_MCZ8437107__46__1 [MCZ8437107.1] or G_MCZ8437612__46__1 [MCZ8437612.1] or G_MCZ8437610__46__1 [MCZ8437610.1] or G_MCZ8437595__46__1 [MCZ8437595.1] or G_MCZ8441573__46__1 [MCZ8441573.1]
   Rhea 26559, 26558; KEGG R03026; MetaNetX MNXR97883

41. Acyl-CoA dehydrogenase (butanoyl-CoA) (ACOAD1fr)
   FADH2 + Crotonoyl-CoA => Butanoyl-CoA + FAD  (cytoplasm)
   Genes: G_MCZ8439389__46__1 [MCZ8439389.1]

42. Acyl-CoA dehydrogenase (butanoyl-CoA) (ACOAD1f), EC 1.3.99.3, 1.3.8.1, 1.3.99.-, 1.3.3.6, 1.3.8.7
   Butanoyl-CoA + FAD => FADH2 + Crotonoyl-CoA  (cytoplasm)
   Genes: G_MCZ8439389__46__1 [MCZ8439389.1] or G_MCZ8441045__46__1 [MCZ8441045.1]
   Rhea 24006, 30733; KEGG R01175; MetaNetX MNXR95302

43. Acetyl-CoA:oxalate CoA-transferase (ACOXT)
   Acetyl-CoA + Oxalate <=> Acetate + Oxalyl-CoA  (cytoplasm)
   Genes: G_MCZ8441243__46__1 [MCZ8441243.1]

Genes: G_MCZ8440100__46__1, G_MCZ8442387__46__1, G_MCZ8442279__46__1, G_MCZ8438517__46__1, G_MCZ8440083__46__1, G_MCZ8441242__46__1, G_MCZ8439017__46__1, G_MCZ8442068__46__1, G_MCZ8437610__46__1, G_MCZ8441004__46__1, G_MCZ8441248__46__1, G_MCZ8441247__46__1, G_MCZ8442318__46__1, G_MCZ8439030__46__1, G_MCZ8437107__46__1, G_MCZ8437612__46__1, G_MCZ8437595__46__1, G_MCZ8441573__46__1, G_MCZ8440086__46__1, G_MCZ8440087__46__1, G_MCZ8438827__46__1, G_MCZ8440588__46__1, G_MCZ8439060__46__1, G_MCZ8442069__46__1, G_MCZ8436974__46__1, G_MCZ8437587__46__1, G_MCZ8437850__46__1, G_MCZ8437613__46__1, G_MCZ8437609__46__1, G_MCZ8441047__46__1, G_MCZ8437417__46__1, G_MCZ8436582__46__1, G_MCZ8436598__46__1, G_MCZ8440220__46__1, G_MCZ8436967__46__1, G_MCZ8437430__46__1, G_MCZ8436596__46__1, G_MCZ8442070__46__1, G_MCZ8441046__46__1, G_MCZ8437614__46__1, G_MCZ8439389__46__1, G_MCZ8441045__46__1, G_MCZ8441243__46__1